A KEGG organism pathway
Organism: Methanobacterium formicicum DSM1535 (Prokaryotes > Archaea > Methanobacteriota > Methanobacterium)
Projected from a reference pathway through KEGG orthologs, so not all of it need apply to this organism.
Only part of this genome's gene assignments is listed here.

## Reaction sequence 1 (genes listed for only part of it)
Step 1: 5-Phospho-alpha-D-ribose 1-diphosphate <=> 1-(5-Phospho-D-ribosyl)-ATP. 1-(5-Phospho-D-ribosyl)-ATP + Diphosphate <=> ATP + 5-Phospho-alpha-D-ribose 1-diphosphate (R01071, EC 2.4.2.17). Catalysed by ATP phosphoribosyltransferase: hisG (DSM1535_1443).
Step 2: 1-(5-Phospho-D-ribosyl)-ATP => Phosphoribosyl-AMP. 1-(5-Phospho-D-ribosyl)-ATP + H2O <=> Phosphoribosyl-AMP + Diphosphate (R04035, EC 3.6.1.31). Catalysed by phosphoribosyl-ATP pyrophosphohydrolase: DSM1535_0969.
Step 3: Phosphoribosyl-AMP => 5-(5-Phospho-D-ribosylaminoformimino)-1-(5-phosphoribosyl)-imidazole-4-carboxamide. Phosphoribosyl-AMP + H2O <=> 5-(5-Phospho-D-ribosylaminoformimino)-1-(5-phosphoribosyl)-imidazole-4-carboxamide (R04037, EC 3.5.4.19). Catalysed by phosphoribosyl-AMP cyclohydrolase: DSM1535_0569.
Step 4: 5-(5-Phospho-D-ribosylaminoformimino)-1-(5-phosphoribosyl)-imidazole-4-carboxamide <=> N-(5'-Phospho-D-1'-ribulosylformimino)-5-amino-1-(5''-phospho-D-ribosyl)-4-imidazolecarboxamide (R04640, EC 5.3.1.16). Catalysed by phosphoribosylformimino-5-aminoimidazole carboxamide ribotide isomerase: hisA (DSM1535_2213), DSM1535_2341.
Step 5: N-(5'-Phospho-D-1'-ribulosylformimino)-5-amino-1-(5''-phospho-D-ribosyl)-4-imidazolecarboxamide => D-erythro-1-(Imidazol-4-yl)glycerol 3-phosphate. N-(5'-Phospho-D-1'-ribulosylformimino)-5-amino-1-(5''-phospho-D-ribosyl)-4-imidazolecarboxamide + L-Glutamine <=> D-erythro-1-(Imidazol-4-yl)glycerol 3-phosphate + 1-(5'-Phosphoribosyl)-5-amino-4-imidazolecarboxamide + L-Glutamate (R04558, EC 4.3.2.10). Catalysed by imidazole glycerol-phosphate synthase subunit HisF: hisF1 (DSM1535_1282), hisF3 (DSM1535_1453); imidazole glycerol-phosphate synthase subunit HisH: hisH (DSM1535_1420).
Step 6: D-erythro-1-(Imidazol-4-yl)glycerol 3-phosphate => 3-(Imidazol-4-yl)-2-oxopropyl phosphate. D-erythro-1-(Imidazol-4-yl)glycerol 3-phosphate <=> 3-(Imidazol-4-yl)-2-oxopropyl phosphate + H2O (R03457, EC 4.2.1.19). Catalysed by imidazoleglycerol-phosphate dehydratase: hisB (DSM1535_1370).
Step 7: 3-(Imidazol-4-yl)-2-oxopropyl phosphate <=> L-Histidinol phosphate. L-Histidinol phosphate + 2-Oxoglutarate <=> 3-(Imidazol-4-yl)-2-oxopropyl phosphate + L-Glutamate (R03243, EC 2.6.1.9). Catalysed by histidinol-phosphate aminotransferase: hisC (DSM1535_0042).
Step 8: L-Histidinol phosphate => L-Histidinol. Reaction R03013.
Step 9: L-Histidinol => L-Histidinal. L-Histidinol + NAD+ <=> L-Histidinal + NADH + H+ (R03012, EC 1.1.1.23). Catalysed by histidinol dehydrogenase: hisD (DSM1535_1949).
Step 10: L-Histidinal => L-Histidine. L-Histidinal + H2O + NAD+ <=> L-Histidine + NADH + H+ (R01163, EC 1.1.1.23). Catalysed by histidinol dehydrogenase: hisD.

The pathway described above: Histidine metabolism - Methanobacterium formicicum DSM1535
KEGG pathway mfi00340
Class: Metabolism > Amino acid metabolism
